AGORA2 Veillonella sp 6 1 27: Lipopolysaccharide biosynthesis
Organism: Veillonella sp 6 1 27
30 reactions and 17 genes.

1. 3-deoxy-D-manno-octulosonic-acid 8-phosphate synthease, reversible, EC 2.5.1.55
   D-Arabinose 5-phosphate + H2O + Phosphoenolpyruvate <=> 3-Deoxy-D-manno-octulosonate 8-phosphate + phosphate  (cytosol)
   Genes: 450749.3.peg.1813
   MetaNetX MNXR3176

2. 3-deoxy-manno-octulosonate-8-phosphatase, EC 3.1.3.45
   H2O + 3-Deoxy-D-manno-octulosonate 8-phosphate => 3-Deoxy-D-manno-2-octulosonate + phosphate  (cytosol)
   Genes: 450749.3.peg.1811
   MetaNetX MNXR3175

3. 3-deoxy-manno-octulosonate cytidylyltransferase, EC 2.7.7.38
   CTP + 3-Deoxy-D-manno-2-octulosonate => CMP-3-deoxy-D-manno-octulosonate + Diphosphate  (cytosol)
   Genes: 450749.3.peg.1814
   MetaNetX MNXR69298

4. 3-deoxy-D-manno-octulosonic acid transferase, EC 2.4.99.13
   CMP-3-deoxy-D-manno-octulosonate + KDO-lipid IV(A) <=> CMP + H+ + KDO(2)-lipid IV(A)  (cytosol)
   Genes: 450749.3.peg.1816
   MetaNetX MNXR3620

5. Endotoxin Synthesis (lauroyl transferase), EC 2.3.1.-
   Dodecanoyl-ACP (n-C12:0ACP) + KDO(2)-lipid IV(A) => acyl carrier protein + KDO(2)-lipid IV(A) with laurate  (cytosol)
   Genes: 450749.3.peg.1810 or 450749.3.peg.1823
   MetaNetX MNXR37169

6. Endotoxin Synthesis (myristoyl transferase), EC 2.3.1.-
   KDO(2)-lipid IV(A) with laurate + Myristoyl-ACP (n-C14:0ACP) => acyl carrier protein + KDO(2)-lipid (A)  (cytosol)
   MetaNetX MNXR26675

7. heptosyltransferase I (LPS core synthesis), EC 2.4.1.-
   ADP-L-glycero-D-manno-heptose + KDO(2)-lipid (A) => ADP + H+ + heptosyl-kdo2-lipidA  (cytosol)
   Genes: 450749.3.peg.145
   MetaNetX MNXR2941

8. heptosyltransferase II (LPS core synthesis), EC 2.4.1.-
   ADP-L-glycero-D-manno-heptose + heptosyl-kdo2-lipidA => ADP + H+ + heptosyl-heptosyl-kdo2-lipidA  (cytosol)
   Genes: 450749.3.peg.1418 or 450749.3.peg.146
   MetaNetX MNXR2942

9. LPS heptose kinase I (LPS core synthesis), EC 2.7.1.166
   ATP + heptosyl-heptosyl-kdo2-lipidA => ADP + H+ + phospho-heptosyl-heptosyl-kdo2-lipidA  (cytosol)
   MetaNetX MNXR69227

10. heptosyltransferase III (LPS core synthesis), EC 2.4.1.-
   ADP-L-glycero-D-manno-heptose + phospho-heptosyl-heptosyl-kdo2-lipidA => ADP + H+ + heptosyl-phospho-heptosyl-heptosyl-kdo2-lipidA  (cytosol)
   MetaNetX MNXR83108

11. LPS heptose kinase II (LPS core synthesis), EC 2.7.1.167
   ATP + heptosyl-phospho-heptosyl-heptosyl-kdo2-lipidA => ADP + H+ + phospho-heptosyl-phospho-heptosyl-heptosyl-kdo2-lipidA  (cytosol)
   MetaNetX MNXR69228

12. 3-deoxy-D-manno-octulosonic acid transferase III (LPS core biosynthesis), EC 2.4.99.12
   CMP-3-deoxy-D-manno-octulosonate + phospho-heptosyl-phospho-heptosyl-heptosyl-kdo2-lipidA => CMP + H+ + kdo-phospho-heptosyl-phospho-heptosyl-heptosyl-kdo2-lipidA  (cytosol)
   MetaNetX MNXR69478

13. rhamnosyltransferase I (LPS core biosynthesis), EC 2.4.1.-
   dTDP-L-rhamnose + kdo-phospho-heptosyl-phospho-heptosyl-heptosyl-kdo2-lipidA => dTDP + H+ + inner core oligosaccharide lipid A (E coli)  (cytosol)
   MetaNetX MNXR94267

14. glucosyltransferase I (LPS core synthesis), EC 2.4.1.-
   inner core oligosaccharide lipid A (E coli) + UDPglucose => glucosyl-inner core oligosaccharide lipid A + H+ + UDP  (cytosol)
   MetaNetX MNXR94192

15. galactosyltransferase I (LPS core synthesis), EC 2.4.1.-
   glucosyl-inner core oligosaccharide lipid A + UDPglucose => galactosyl-glucosyl-inner core oligosaccharide lipid A + H+ + UDP  (cytosol)
   MetaNetX MNXR69104

16. glucosyltransferase II (LPS core synthesis), EC 2.4.1.-
   galactosyl-glucosyl-inner core oligosaccharide lipid A + UDPglucose => glucosyl-galactosyl-glucosyl-inner core oligosaccharide lipid A + H+ + UDP  (cytosol)
   MetaNetX MNXR69158

17. glucosyltransferase III (LPS core synthesis), EC 2.4.1.-
   glucosyl-galactosyl-glucosyl-inner core oligosaccharide lipid A + UDPglucose => glucosyl-glucosyl-galactosyl-glucosyl-inner core oligosaccharide lipid A + H+ + UDP  (cytosol)
   MetaNetX MNXR69159

18. heptosyltransferase IV (LPS core synthesis), EC 2.4.1.56
   ADP-L-glycero-D-manno-heptose + glucosyl-glucosyl-galactosyl-glucosyl-inner core oligosaccharide lipid A => ADP + core oligosaccharide lipid A + H+  (cytosol)
   MetaNetX MNXR83109

19. 3-deoxy-D-manno-octulosonic acid transferase, EC 2.4.99.12
   CMP-3-deoxy-D-manno-octulosonate + 2,3,23-Tetrakis(beta-hydroxymyristoyl)-D-glucosaminyl-1,6-beta-D-glucosamine 1,4-bisphosphate => CMP + H+ + KDO-lipid IV(A)  (cytosol)
   Genes: 450749.3.peg.1816
   MetaNetX MNXR3619

20. sedoheptulose 7-phosphate isomerase (reversible), EC 5.3.1.-
   Sedoheptulose 7-phosphate <=> D-Glycero-D-manno-heptose 7-phosphate  (cytosol)
   Genes: 450749.3.peg.141
   MetaNetX MNXR19002

21. D-glycero-D-manno-heptose 7-phosphate kinase, EC 2.7.1.167, 2.7.7.70
   ATP + D-Glycero-D-manno-heptose 7-phosphate => ADP + D-Glycero-D-manno-heptose 1,7-bisphosphate + H+  (cytosol)
   Genes: 450749.3.peg.142
   MetaNetX MNXR58824

22. D-glycero-D-manno-heptose 1,7-bisphosphate phosphatase, EC 3.1.3.82, 3.1.3.83
   D-Glycero-D-manno-heptose 1,7-bisphosphate + H2O => D-Glycero-D-manno-heptose 1-phosphate + phosphate  (cytosol)
   Genes: 450749.3.peg.144
   MetaNetX MNXR2786

23. D-glycero-D-manno-hepose 1-phosphate adenyltransferase, EC 2.7.1.167, 2.7.7.70
   ATP + D-Glycero-D-manno-heptose 1-phosphate + H+ => ADP-D-glycero-D-manno-heptose + Diphosphate  (cytosol)
   Genes: 450749.3.peg.142
   MetaNetX MNXR74523

24. ADP-D-glycero-D-manno-heptose epimerase, EC 5.1.3.20
   ADP-D-glycero-D-manno-heptose => ADP-L-glycero-D-manno-heptose  (cytosol)
   Genes: 450749.3.peg.143
   MetaNetX MNXR74422

25. dTDP-4-dehydrorhamnose reductase, reversible, EC 1.1.1.133
   dTDP-4-dehydro-6-deoxy-L-mannose(2-) + H+ + NADPH <=> dTDP-L-rhamnose + NADP+  (cytosol)
   MetaNetX MNXR69950

26. UDP-3-O-acetylglucosamine deacetylase, EC 3.5.1.108
   H2O + UDP-3-O-(3-hydroxytetradecanoyl)-N-acetylglucosamine => Acetate + UDP-3-O-(3-hydroxytetradecanoyl)-D-glucosamine  (cytosol)
   Genes: 450749.3.peg.1822
   MetaNetX MNXR56025

27. UDP-3-O-(3-hydroxymyristoyl)glucosamine acyltransferase, EC 2.3.1.191
   (R)-3-Hydroxytetradecanoyl-[acyl-carrier protein] + UDP-3-O-(3-hydroxytetradecanoyl)-D-glucosamine => acyl carrier protein + H+ + UDP-2,3-bis(3-hydroxytetradecanoyl)glucosamine  (cytosol)
   Genes: 450749.3.peg.1824
   MetaNetX MNXR38093

28. Lipid A disaccaride synthase, EC 2.4.1.182
   2,3-Bis(3-hydroxytetradecanoyl)-beta-D-glucosaminyl 1-phosphate + UDP-2,3-bis(3-hydroxytetradecanoyl)glucosamine => H+ + Lipid A Disaccharide + UDP  (cytosol)
   Genes: 450749.3.peg.1818
   MetaNetX MNXR55674

29. Tetraacyldisaccharide 4kinase, EC 2.7.1.130
   ATP + Lipid A Disaccharide => ADP + H+ + 2,3,23-Tetrakis(beta-hydroxymyristoyl)-D-glucosaminyl-1,6-beta-D-glucosamine 1,4-bisphosphate  (cytosol)
   Genes: 450749.3.peg.1815
   MetaNetX MNXR5010

30. UDP-sugar hydrolase, EC 3.6.1.45
   H2O + UDP-2,3-bis(3-hydroxytetradecanoyl)glucosamine => 2 H+ + 2,3-Bis(3-hydroxytetradecanoyl)-beta-D-glucosaminyl 1-phosphate + UMP  (cytosol)
   MetaNetX MNXR5314